HL_60_TB_Zielinski_2017_core (PhysiCelldFBA/dfba_sbml_models): Reactions with no subsystem
Organism: Homo sapiens
21 reactions and 15 genes.

reaction | equation | compartment | EC | gene rule | PMID
ACACT1: acetyl-CoA C-acetyltransferase | 2 Acetyl-CoA <-> Acetoacetyl-CoA + CoA | cytosol | - | ACAT2 | -
HMGCOASi: Hydroxymethylglutaryl CoA synthase (ir) | Acetoacetyl-CoA + Acetyl-CoA + H2O -> CoA + H+ + Hydroxymethylglutaryl-CoA | cytosol | - | HMGCS1 or HMGCS1 | -
ACACT1rm: acetyl-CoA C-acetyltransferase, mitochondrial | 2 Acetyl-CoA <-> Acetoacetyl-CoA + CoA | mitochondrion | - | (HADHA and HADHB) or ACAT1 | -
ADSL1: adenylosuccinate lyase | N6-(1,2-Dicarboxyethyl)-AMP -> AMP + Fumarate | cytosol | - | ADSL or ADSL | -
ADSL2: adenylosuccinate lyase | (S)-2-[5-Amino-1-(5-phospho-D-ribosyl)imidazole-4-carboxamido]succinate -> 5-Amino-1-(5-Phospho-D-ribosyl)imidazole-4-carboxamide + Fumarate | cytosol | - | ADSL or ADSL | -
ASPCTr: aspartate carbamoyltransferase (reversible) | L-Aspartate + Carbamoyl phosphate <-> N-Carbamoyl-L-aspartate + H+ + Phosphate | cytosol | - | CAD | -
r0780: C-14 sterol reductase | 4,4-dimethylcholesta-8,14,24-trienol + H+ + NADPH <-> 4,4-dimethylzymosterol + NADP+ | endoplasmic reticulum | - | TM7SF2 | -
CSNAT: carnitine O-acetyltransferase | Acetyl-CoA + L-Carnitine <-> O-Acetylcarnitine + CoA | cytosol | - | - | -
CYTK6: cytidylate kinase (CMP,CTP) | CMP + CTP <-> 2 CDP | cytosol | - | CMPK1 | -
GLUDxm: glutamate dehydrogenase (NAD) (mitochondrial) | L-Glutamate + H2O + NAD+ -> 2-Oxoglutarate + H+ + NADH + Ammonium | mitochondrion | - | GLUD2 or GLUD1 | -
ICDHyrm: Isocitrate dehydrogenase (NADP+) | Isocitrate + NADP+ <-> 2-Oxoglutarate + CO2 + NADPH | mitochondrion | - | IDH2 | -
H2CO3D2: carboxylic acid dissociation | H+ + Bicarbonate <-> carbonic acid | cytosol | - | - | -
RE0344C | H2O + Stearoyl-CoA (n-C18:0CoA) <-> CoA + H+ + octadecanoate (n-C18:0) | cytosol | - | ACOT6 or ACOT1 or BAAT | -
biomass_reaction | 0.587929 L-Alanine [cytosol] + 0.38028 L-Arginine [cytosol] + 0.323313 L-Asparagine [cytosol] + 0.261396 L-Aspartate [cytosol] + 35 ATP [cytosol] + 0.000624253 cardiolipin (homo sapiens) [cytosol] + 0.0334353 CTP [cytosol] + 0.00103217 diacylglycerol (homo sapiens) [cytosol] + 0.0145575 dATP [cytosol] + 0.00976962 dCTP [cytosol] + 0.0097481 dGTP [cytosol] + 0.0145463 dTTP [cytosol] + 0.319051 L-Glutamine [cytosol] + 0.387401 L-Glutamate [cytosol] + 0.504294 Glycine [cytosol] + 0.0344792 glycogen, structure 2 (glycogenin-1,6-{7[1,4-Glc], 4[1,4-Glc]}) [cytosol] + 0.055967 GTP [cytosol] + 35 H2O [cytosol] + 0.00829323 Hexadecanoate (n-C16:0) [cytosol] + 0.00331542 Hexadecenoate (n-C16:1) [cytosol] + 0.319813 L-Isoleucine [cytosol] + 0.548692 L-Leucine [cytosol] + 0.00247033 lysophosphatidylcholine (homo sapiens) [cytosol] + 0.552717 L-Lysine [cytosol] + 0.00145589 monoacylglycerol 2 (homo sapiens) [cytosol] + 0.00496087 octadecanoate (n-C18:0) [cytosol] + 0.0280855 octadecenoate (n-C18:1) [cytosol] + 0.0106446 phosphatidic acid (homo sapiens) [cytosol] + 0.0050159 phosphatidylinositol (homo sapiens) [cytosol] + 0.0228784 Phosphatidylcholine (homo sapiens) [cytosol] + 0.0182112 phosphatidylethanolamine (homo sapiens) [cytosol] + 0.170743 L-Phenylalanine [cytosol] + 0.00680845 phosphatidylserine (homo sapiens) [cytosol] + 0.385852 L-Serine [cytosol] + 0.0102153 sphingomyelin (homo sapiens) [cytosol] + 0.378004 L-Threonine [cytosol] + 0.0398475 L-Tryptophan [cytosol] + 0.150141 L-Tyrosine [cytosol] + 0.063323 UTP [cytosol] + 0.385554 L-Valine [cytosol] + 0.23785 L-Proline [mitochondrion] + 0.0291851 Cholesterol [endoplasmic reticulum] + 0.0249167 cholesterol ester [endoplasmic reticulum] -> 35 ADP [cytosol] + 35 H+ [cytosol] + 35 Phosphate [cytosol] | several | - | - | -
RE3245C | H2O + Octadecenoyl-CoA (n-C18:1CoA) -> CoA + H+ + octadecenoate (n-C18:1) | cytosol | - | - | -
RE3347C | FAD + H+ + NADH -> FADH2 + NAD+ | cytosol | - | - | -
THR3D | NAD+ + L-Threonine -> H+ + NADH + L-2-Amino-3-oxobutanoate | cytosol | - | - | -
FTHFDHm | 10-Formyltetrahydrofolate + H2O + NADP+ -> CO2 + H+ + NADPH + 5,6,7,8-Tetrahydrofolate | mitochondrion | - | - | -
DM_nadph[c] | NADPH -> H+ + NADP+ | cytosol | - | - | -
DM_nadph[m] | NADPH -> H+ + NADP+ | mitochondrion | - | - | -
DM_nadh_trans[m] | NADH + NADP+ -> NAD+ + NADPH | mitochondrion | - | - | -

Genes: ACAT2, HADHA, HADHB, ACAT1, ADSL, CAD, TM7SF2, CMPK1, GLUD2, GLUD1, HMGCS1, IDH2, ACOT6, ACOT1, BAAT